Folate metabolism in Streptococcus agalactiae GB00226
Subsystem of AGORA2 Streptococcus agalactiae GB00226, a genome-scale metabolic model of Streptococcus agalactiae GB00226, version 2.01. It holds 28 reactions and 27 genes.

reaction | equation | compartment | EC | gene rule | PMID
4-amino-4-deoxychorismate synthase | chorismate + L-glutamine => 4-amino-4-deoxychorismate + L-glutamate | cytosol | 2.6.1.85 | 1154909.3.1777_21.peg or 1154909.3.1838_22.peg | -
4-aminobenzoate synthase | 4-amino-4-deoxychorismate => 4-Aminobenzoate + H+ + Pyruvate | cytosol | 4.1.3.38 | 1154909.3.1838_22.peg | -
dihydropteroate synthase | 2-Amino-4-hydroxy-6-hydroxymethyl-7,8-dihydropteridine + 4-Aminobenzoate => Dihydropteroate + H2O | cytosol | 2.5.1.15 | (SAG0318_RS117440 or folP) or aroA | -
dihydrofolate synthase | ATP + Dihydropteroate + L-glutamate => ADP + 7,8-Dihydrofolate + H+ + phosphate | cytosol | 6.3.2.12 | 1154909.3.781_11_19.peg | -
dihydrofolate reductase | 7,8-Dihydrofolate + NADP+ <=> Folate + NADPH | cytosol | 1.5.1.3 | WP_000358398.1 or QOR44_RS06445 or SAG0318_RS119075 | -
Dihydrofolate Reductase | 7,8-Dihydrofolate + H+ + NADPH <=> NADP+ + 5,6,7,8-Tetrahydrofolate | cytosol | 1.5.1.3 | 1154909.3.434_12.peg | -
5-Formyltetrahydrofolate:L-glutamate N-formiminotransferase | 5-formyltetrahydrofolate(2-) + L-glutamate <=> H+ + N-Formyl-L-glutamate + 5,6,7,8-Tetrahydrofolate | cytosol | - | SAG0318_RS112265 or fmt | -
TetrahydrofolateL-glutamate gamma-ligase (ADP-forming) | ATP + L-glutamate + 5,6,7,8-Tetrahydrofolate => ADP + H+ + phosphate + Tetrahydrofolyl-[Glu](2) | cytosol | 6.3.2.17 | 1154909.3.781_11_19.peg | -
Formate-Tetrahydrofolate Ligase | ATP + Formate + 5,6,7,8-Tetrahydrofolate => 10-Formyltetrahydrofolate + ADP + phosphate | cytosol | 6.3.2.17 | SAG0318_RS117155 or WP_000845314.1 | -
Folylpolyglutamate Synthetase (10Fthf) | 10-Formyltetrahydrofolate + ATP + 4 L-glutamate => 10-formyltetrahydrofolate-[Glu](5) + ADP + 3 H2O + H+ + phosphate | cytosol | 6.3.2.17 | SAG0318_RS117450 and (SAG0318_RS117450 or WP_000222112.1) | -
Methenyltetrahydrofolate Cyclohydrolase | H2O + 5,10-Methenyltetrahydrofolate <=> 10-Formyltetrahydrofolate + H+ | cytosol | 3.5.4.9 | (SAG0318_RS117155 or WP_000845314.1) or (SAG0318_RS112835 and SAG0318_RS112835) | -
Glutamate formiminotransferase (EC 2.1.2.5) @ Glutamate formyltransferase | 5-Formiminotetrahydrofolate + L-glutamate <=> N-Formimidoyl-L-glutamate + H+ + 5,6,7,8-Tetrahydrofolate | cytosol | 2.1.2.5 | SAG0318_RS112265 or fmt | -
Glycine Cleavage System | Glycine + NAD+ + 5,6,7,8-Tetrahydrofolate => CO2 + 5,10-Methylenetetrahydrofolate + NADH + Ammonium | cytosol | 2.1.2.10 | SAG0318_RS111320 or WP_000686114.1 | -
methylenetetrahydrofolate reductase NADPH2 | 5-Methyltetrahydrofolate + NADP+ <=> 2 H+ + 5,10-Methylenetetrahydrofolate + NADPH | cytosol | 1.5.1.20 | SAG0318_RS117990 | -
Methylenetetrahydrofolate Dehydrogenase (NADP) | 5,10-Methylenetetrahydrofolate + NADP+ <=> 5,10-Methenyltetrahydrofolate + NADPH | cytosol | 1.5.1.5 | SAG0318_RS112835 and SAG0318_RS112835 | -
aminomethyltransferase | 5-formyltetrahydrofolate(2-) + H+ <=> H2O + 5,10-Methenyltetrahydrofolate | cytosol | - | WP_000686114.1 or SAG0318_RS111320 | -
rxn03005 | N2-Formyl-N1-(5-phospho-D-ribosyl)glycinamide + 2 H+ + 5,6,7,8-Tetrahydrofolate <=> N1-(5-Phospho-D-ribosyl)glycinamide + H2O + 5,10-Methenyltetrahydrofolate | cytosol | - | WP_000686114.1 or SAG0318_RS111320 | -
dihydropteroate synthase | 2-Amino-4-hydroxy-6-hydroxymethyl-7,8-dihydropteridine diphosphate + 4-Aminobenzoate => Dihydropteroate + Diphosphate | cytosol | 2.5.1.15 | 1154909.3.783.peg | -
Meso-diaminopimelate D-dehydrogenase | meso-2,6-Diaminoheptanedioate + H2O + NADP+ <=> H+ + L-2-Amino-6-oxopimelate + NADPH + Ammonium | cytosol | 1.4.1.16 | WP_000200435.1 | -
Dihydroneopterin triphosphate pyrophosphatase | 7,8-dihydroneopterin 3-triphosphate(4-) + H2O => Dihydroneopterin monophosphate + H+ + Diphosphate | cytosol | 3.6.1.- | - | -
Dihydroneopterin monophosphate dephosphorylase | Dihydroneopterin monophosphate + H2O => Dihydroneopterin + phosphate | cytosol | 3.6.1.- | - | -
dihydroneopterin aldolase | Dihydroneopterin => 2-Amino-4-hydroxy-6-hydroxymethyl-7,8-dihydropteridine + glycolaldehyde | cytosol | 4.1.2.25 | 1154909.3.784_7.peg | -
2-amino-4-hydroxy-6-hydroxymethyldihydropteridine diphosphokinase | 2-Amino-4-hydroxy-6-hydroxymethyl-7,8-dihydropteridine + ATP => 2-Amino-4-hydroxy-6-hydroxymethyl-7,8-dihydropteridine diphosphate + AMP + H+ | cytosol | 2.7.6.3 | 1154909.3.785.peg | -
5-Formethyltetrahydrofolate Cyclo-Ligase | 5-formyltetrahydrofolate(2-) + ATP => ADP + 5,10-Methenyltetrahydrofolate + phosphate | cytosol | 6.3.3.2 | SAG0318_RS121080 or QOR44_RS02240 | -
GTP 7, 8-8, 9-Dihydrolase | GTP + H2O => Formamidopyrimidine nucleoside triphosphate | cytosol | 3.5.4.16 | SAG0318_RS117445 | -
Formamidopyrimidine Nucleoside Triphosphate 7, 8-8, 9-Dihydrolase | Formamidopyrimidine nucleoside triphosphate + H2O => 2,5-Diaminopyrimidine nucleoside triphosphate + Formate + H+ | cytosol | 3.5.4.16 | SAG0318_RS117445 | -
GTP 7, 8-8, 9-Dihydrolase | 2,5-Diaminopyrimidine nucleoside triphosphate => 2,5-Diamino-6-(5-triphosphoryl-3,4-trihydroxy-2-oxopentyl)- amino-4-oxopyrimidine | cytosol | 3.5.4.16 | SAG0318_RS117445 | -
2-Amino-4-Hydroxy-6- (Erythro-1, 2, 3-Trihydroxypropyl) Dihydropteridine Triphosphate 7, 8-8, 9-Dihydrolase | 7,8-dihydroneopterin 3-triphosphate(4-) + H2O => 2,5-Diamino-6-(5-triphosphoryl-3,4-trihydroxy-2-oxopentyl)- amino-4-oxopyrimidine | cytosol | 3.5.4.16 | SAG0318_RS117445 | -

Genes: SAG0318_RS112265, fmt, 1154909.3.1838_22.peg, 1154909.3.1777_21.peg, WP_000200435.1, WP_000358398.1, QOR44_RS06445, SAG0318_RS119075, 1154909.3.434_12.peg, 1154909.3.781_11_19.peg, 1154909.3.784_7.peg, SAG0318_RS117440, folP, aroA, 1154909.3.783.peg, WP_000686114.1, SAG0318_RS111320, SAG0318_RS117450, WP_000222112.1, SAG0318_RS121080, QOR44_RS02240, SAG0318_RS117155, WP_000845314.1, 1154909.3.785.peg, SAG0318_RS117990, SAG0318_RS112835, SAG0318_RS117445